# De Novo Triacylglycerol Biosynthesis TG(16:1(9Z)/18:3(6Z,9Z,12Z)/20:4(5Z,8Z,11Z,14Z)) (SMP0085918, PW086937)

Organism: Caenorhabditis elegans
Category: Metabolic

## Description
A triglyceride (TG, triacylglycerol, TAG, or triacylglyceride) is an ester derived from glycerol and three fatty acids. Triglycerides are the main constituents of body fat in humans and other animals, as well as vegetable fat (Wikipedia). De novo biosynthesis of triglycerides is also known as the phosphatidic acid pathway. All membrane-localized enzymes are coloured dark green in the image. First, dihydroxyacetone phosphate (or glycerone phosphate) from glycolysis is used by the cytoplasmic enzyme glycerol-3-phosphate dehydrogenase [NAD(+)] to synthesize sn-glycerol 3-phosphate. Second, the mitochondrial outer membrane enzyme glycerol-3-phosphate acyltransferase esterifies an acyl-group to the sn-1 position of sn-glycerol 3-phosphate to form 1-acyl-sn-glycerol 3-phosphate (lysophosphatidic acid or LPA). The next three steps are localized to the endoplasmic reticulum membrane. The enzyme 1-acyl-sn-glycerol-3-phosphate acyltransferase converts LPA into phosphatidic acid (1,2-diacyl-sn-glycerol 3-phosphate) by esterifying an acyl-group to the sn-2 position of the glycerol backbone. Next, phosphatidate phosphatase catalyzes the conversion of phosphatidic acid into diacylglycerol. Last, the enzyme diacylglycerol O-acyltransferase synthesizes triacylglycerol from diacylglycerol and a fatty acyl-CoA.

## Reactions and transport
1. NADH + Dihydroxyacetone phosphate + Hydrogen Ion => NAD + Glycerol 3-phosphate; catalyst: Glycerol-3-phosphate dehydrogenase [NAD(+)], cytoplasmic (gpdh-2)
2. Palmitoleyl-CoA + Glycerol 3-phosphate => Coenzyme A + LPA(16:1(9Z)/0:0); catalyst: Probable glycerol-3-phosphate acyltransferase, mitochondrial (acl-6)
3. Transport: LPA(16:1(9Z)/0:0) [Mitochondrial Outer Membrane] => LPA(16:1(9Z)/0:0) [Endoplasmic Reticulum Membrane]
4. LPA(16:1(9Z)/0:0) + gamma-Linolenoyl-CoA => Coenzyme A + PA(16:1(9Z)/18:3(6Z,9Z,12Z)); catalyst: Putative 1-acyl-sn-glycerol-3-phosphate acyltransferase acl-1 (acl-1)
5. PA(16:1(9Z)/18:3(6Z,9Z,12Z)) + Water => DG(16:1(9Z)/18:3(6Z,9Z,12Z)/0:0) + Phosphate; catalyst: LiPIN (Mammalian lipodystrophy associated) homolog (lpin-1)
6. Arachidonyl-CoA + DG(16:1(9Z)/18:3(6Z,9Z,12Z)/0:0) => Coenzyme A + TG(16:1(9Z)/18:3(6Z,9Z,12Z)/20:4(5Z,8Z,11Z,14Z)); catalyst: O-acyltransferase (mboa-2)

## Linked pathways
Glycolysis via Dihydroxyacetone phosphate

## Proteins
Probable glycerol-3-phosphate dehydrogenase 2 (gpdh-2, P34517); O-acyltransferase (mboa-2, Q9NCE1); LiPIN (Mammalian lipodystrophy associated) homolog (lpin-1, Q9XXT5); Putative 1-acyl-sn-glycerol-3-phosphate acyltransferase acl-1 (acl-1, Q93841); Probable glycerol-3-phosphate acyltransferase, mitochondrial (acl-6, Q22949)

## Metabolites
Arachidonyl-CoA; Coenzyme A; DG(16:1(9Z)/18:3(6Z,9Z,12Z)/0:0); Dihydroxyacetone phosphate; Glycerol 3-phosphate; Hydrogen Ion; LPA(16:1(9Z)/0:0); NAD; NADH; PA(16:1(9Z)/18:3(6Z,9Z,12Z)); Palmitoleyl-CoA; Phosphate; TG(16:1(9Z)/18:3(6Z,9Z,12Z)/20:4(5Z,8Z,11Z,14Z)); Water; gamma-Linolenoyl-CoA